iCHO3K_cho_generic_unblocked (LewisLabUCSD/iCHO3K): Alternate Carbon Metabolism
Organism: an organism or community that the file does not name
31 reactions and 62 genes.
The model file names no subsystems; reactions are grouped by the subsystem or pathway that their identifiers have in BiGG, VMH, KEGG or MetaCyc, so a group may be only a fragment of its pathway.

1. hydroxypyruvate reductase (NADH), EC 1.1.1.26, 1.1.1.29, 1.1.1.81
   H+ + hydroxypyruvate + NADH -> d-glycerate + NAD+  (cytosol)
   Genes: 100752744 or 100770347 or 100689064 or 100770821

2. Hydroxypyruvate reductase (NADPH), EC 1.1.1, 1.1.1.79, 1.1.1.81
   H+ + hydroxypyruvate + NADPH -> d-glycerate + NADP+  (cytosol)
   Genes: 100752744

3. 5-dehydro-D-gluconate reductase, EC 1.1.1, 1.1.1.69
   NADP+ + d-gluconate <-> NADPH + H+ + 5-dehydro-d-gluconate  (cytosol)

4. Deoxyribokinase, EC 2.7.1.15
   atp c10h12n5o13p3 + deoxyribose c5h10o4 -> 2-deoxy-d-ribose 5-phosphate + adp c10h12n5o10p2 + H+  (cytosol)
   Genes: 100762399

5. deoxyribose-phosphate aldolase, EC 4.1.2.4
   2-deoxy-d-ribose 5-phosphate -> acetaldehyde + glyceraldehyde 3-phosphate  (cytosol)
   Genes: 100750675

6. aldehyde dehydrogenase (acetaldehyde, NAD), EC 1.2.1.3, 1.2.1.5
   acetaldehyde + h2o + NAD+ -> acetate + 2 H+ + NADH  (cytosol)
   Genes: 100755596 or 100757371 or 100763332 or 100756509 or 100757658 or 100758951 or 100756470 or 100761706 or 100772304 or 100768227 or 100768367 or 100768654 or 100772664

7. aldehyde dehydrogenase (acetaldehyde, NADP), EC 1.2.1.-, 1.2.1.4, 1.2.1.5
   acetaldehyde + h2o + NADP+ -> acetate + 2 H+ + NADPH  (cytosol)
   Genes: 100772304 or 100757371 or 100763332 or 100756470 or 100772664

8. phosphopentomutase, EC 5.4.2, 5.4.2.2, 5.4.2.7
   alpha-d-ribose 1-phosphate <-> alpha-d-ribose 5-phosphate  (cytosol)
   Genes: 100753184 or 100761029

9. ribokinase, EC 2.7.1.15
   atp c10h12n5o13p3 + d-ribose -> adp c10h12n5o10p2 + H+ + alpha-d-ribose 5-phosphate  (cytosol)
   Genes: 100762399

10. xylulokinase, EC 2.7.1.17
   atp c10h12n5o13p3 + d-xylulose -> adp c10h12n5o10p2 + H+ + d-xylulose 5-phosphate(2-)  (cytosol)
   Genes: 100750577

11. phenylacetate-CoA ligase, EC 6.2.1.30
   atp c10h12n5o13p3 + CoA + phenylacetic acid -> amp c10h12n5o7p + phenylacetyl-coa + diphosphate  (cytosol)

12. N-acetylglucosamine-6-phosphate deacetylase, EC 3.5.1.25
   n-acetyl-d-glucosamine 6-phosphate + h2o -> acetate + d-glucosamine 6-phosphate  (cytosol)
   Genes: 100771907

13. glucosamine-6-phosphate deaminase, EC 3.5.99.6
   d-glucosamine 6-phosphate + h2o -> d-fructose 6-phosphate + ammonium  (cytosol)
   Genes: 100761133 or 100689210

14. mannose-6-phosphate isomerase, EC 5.3.1.8
   d-mannose 6-phosphate <-> d-fructose 6-phosphate  (cytosol)
   Genes: 100764596

15. N-acetyl-D-mannosamine kinase, EC 2.7.1.60
   n-acetyl-d-mannosamine + atp c10h12n5o13p3 -> n-acetyl-d-mannosamine 6-phosphate + adp c10h12n5o10p2 + H+  (cytosol)
   Genes: 100689450 or 100758117

16. hexokinase (D-mannose:ATP), EC 2.7.1.1, 2.7.1.7
   atp c10h12n5o13p3 + d-mannose -> adp c10h12n5o10p2 + H+ + d-mannose 6-phosphate  (cytosol)
   Genes: 100763110 or 100765413 or 100772205 or 100765901 or 100765703

17. phosphomannomutase, EC 5.4.2.8
   d-mannose 1-phosphate <-> d-mannose 6-phosphate  (cytosol)
   Genes: 100765196 or 100771643

18. hexokinase (D-fructose:ATP), EC 2.7.1.1, 2.7.1.4
   atp c10h12n5o13p3 + d-fructose -> adp c10h12n5o10p2 + d-fructose 6-phosphate + H+  (cytosol)
   Genes: 100763110 or 100765413 or 100772205 or 100765901 or 100765703

19. Maltodextrin glucosidase (maltotriose), EC 3.2.1.20
   h2o + maltotriose c18h32o16 -> d-glucose + maltose c12h22o11  (cytosol)
   Genes: 100770033

20. alpha,alpha-trehalase, EC 3.2.1.28
   h2o + trehalose -> 2 d-glucose  (cytosol)
   Genes: 100759542

21. glycerol kinase, EC 2.7.1.30
   atp c10h12n5o13p3 + glycerol -> adp c10h12n5o10p2 + glycerol 3-phosphate + H+  (cytosol)
   Genes: 100753140 or 100770084 or 100753140

22. alcohol dehydrogenase (methanol), EC 1.1.1.244
   methanol + NAD+ <-> formaldehyde + H+ + NADH  (cytosol)
   Genes: 100767633 or 100756617 or 100760081 or 100767061 or 100759210 or 100767929 or 100764101 or 100773005

23. lactaldehyde dehydrogenase, EC 1.2.1.22
   h2o + (s)-lactaldehyde + NAD+ -> 2 H+ + (s)-lactate + NADH  (cytosol)
   Genes: 100756470 or 100768227 or 100755596 or 100757658 or 100757371 or 100756509 or 100758951 or 100763332 or 100772304

24. Propane-1,2-diol:NADP+ 1-oxidoreductase, EC 1.1.1
   H+ + (r)-lactaldehyde + NADPH -> (r)-propane-1,2-diol + NADP+  (cytosol)
   Genes: 100689106 or 100757262 or 100689318 or 100751272

25. UDPglucose 4-epimerase, EC 5.1.3.2
   udpglucose <-> udpgalactose  (cytosol)
   Genes: 113830648 or 100759306

26. UDPglucose--hexose-1-phosphate uridylyltransferase, EC 2.7.7.12
   alpha-d-galactose 1-phosphate + udpglucose <-> d-glucose 1-phosphate + udpgalactose  (cytosol)
   Genes: 100752522

27. phosphoglucomutase, EC 5.4.2.2, 5.4.2.5, 5.4.2.8
   d-glucose 1-phosphate <-> d-glucose 6-phosphate  (cytosol)
   Genes: 100753184 or 100761029 or 100770590

28. inositol oxygenase, EC 1.13.99.1
   myo-inositol + o2 -> d-glucuronate + h2o + H+  (cytosol)
   Genes: 100756277

29. acetate-CoA ligase (ADP-forming), EC 6.2.1.13
   atp c10h12n5o13p3 + CoA + propionate (n-c3:0) -> adp c10h12n5o10p2 + phosphate + propanoyl-coa  (cytosol)
   Genes: 100752902

30. 2-methylcitrate synthase, EC 2.3.3.5
   h2o + oxaloacetate + propanoyl-coa -> 2-methylcitrate + CoA + H+  (cytosol)

31. alkaline phosphatase, EC 3.1.3, 3.1.3.1, 3.1.3.2
   dihydroxyacetone phosphate + h2o -> glycerone, dihydroxyacetone + phosphate  (cytosol)
   Genes: 100751774 or 100771587 or 100751196 or 113833527 or 100750903